One subsystem of B_longum_subsp_infantis (cdanielmachado/carveme_paper), a genome-scale metabolic model of an organism or community that the file does not name: 3 reactions and 1 gene.
The model file names no subsystems; reactions are grouped by the subsystem or pathway that their identifiers have in BiGG, VMH, KEGG or MetaCyc, so a group may be only a fragment of its pathway.

1. N-acetylneuraminate transport via diffusion (extracellular to periplasm)
   N-Acetylneuraminate [extracellular space] <=> N-Acetylneuraminate [periplasm]

2. 4-hydroxyphenylacetate transport via diffusion (extracellular to periplasm)
   4-Hydroxyphenylacetate [extracellular space] <=> 4-Hydroxyphenylacetate [periplasm]
   Genes: BAJ68199_1

3. Salmochelin S4 Fe III transport via ton system extracellular
   H+ [periplasm] + Salmochelin-S4-Fe-III [extracellular space] => H+ [cytosol] + Salmochelin-S4-Fe-III [periplasm]

Subsystem: Transport, Outer Membrane